One subsystem of filtered-Reactions.tbl (DriesClose/Validation-PaRMMoSaHN), a genome-scale metabolic model of an organism or community that the file does not name: 5 reactions and 3 genes.

1. N-Acetyl-D-glucosamine-6-phosphate amidohydrolase, EC 3.5.1.25, 3.5.1.80
   H2O + N-Acetyl-D-glucosamine 6-phosphate -> Acetate + D-Glucosamine phosphate  (cytosol)
   Genes: BPNJPA_10840

2. N-Acetyl-D-galactosamine 6-phosphate amidohydrolase, EC 3.5.1.25, 3.5.1.80
   H2O + N-Acetyl-D-galactosamine 6-phosphate <-> Acetate + D-Galactosamine 6-phosphate  (cytosol)
   Genes: BPNJPA_10840

3. D-glucosamine-6-phosphate aminohydrolase (ketol isomerizing), EC 3.5.99.6, 5.3.1.10
   H2O + D-Glucosamine phosphate -> NH3 + D-fructose-6-phosphate  (cytosol)
   Genes: BPNJPA_03075

4. D-glucosamine-6-phosphate aminohydrolase (ketol isomerizing), EC 3.5.99.6, 5.3.1.10
   H2O + D-Glucosamine phosphate -> NH3 + 6-O-phosphonato-beta-D-fructofuranose  (cytosol)
   Genes: BPNJPA_03075

5. N-Acetyl-D-glucosamine 1-phosphate 1,6-phosphomutase, EC 5.4.2.3, 2.7.5.2
   N-Acetyl-D-glucosamine 6-phosphate <-> N-Acetyl-D-glucosamine1-phosphate  (cytosol)
   Genes: BPNJPA_01295

Subsystem: chitin derivatives degradation